AGORA2 Escherichia coli 2 3916, a genome-scale metabolic model of Escherichia coli 2 3916: subsystems with one or two reactions

- ATP + Dimethylallyl diphosphate + proton <=> Isopentenyladenosine-5-triphosphate + Diphosphate in the cytosol. 2-Isopentenyl-diphosphate:ATP delta2-isopentenyltransferase, encoded by WP_000764731.1 or EC23916_RS24670.
- ADP + Dimethylallyl diphosphate + proton <=> Isopnetenyladenosine-5-diphosphate + Diphosphate in the cytosol. 2-Isopentenyl-diphosphate:ADP delta2-isopentenyltransferase, encoded by WP_000764731.1 or EC23916_RS24670.
Subsystem: Zeatin biosynthesis

- (Hydroxymethylphenyl)succinyl-CoA + Nicotinamide adenine dinucleotide <=> Benzoylsuccinyl-CoA + proton + Nicotinamide adenine dinucleotide - reduced in the cytosol. (3S)-3-Hydroxyacyl-CoA:NAD+ oxidoreductase, encoded by EC23916_RS29450 or EC23916_RS23910.
- 4-Methylmuconolactone <=> 3-Methylmuconolactone in the cytosol. 4-Carboxymethyl-4-methylbut-2-en-1,4-olide methylmutase, encoded by WP_001295318.1.
Subsystem: Toluene degradation

- 3-hydroxypropanoyl-CoA(4-) <=> Water + acryloyl-CoA(4-) in the cytosol. 3-Hydroxypropionyl-CoA hydro-lyase, encoded by (EC23916_RS23910 or EC23916_RS29450) or (WP_001069528.1 or EC23916_RS11940).
Subsystem: Carbon fixation pathways in prokaryotes

- 2-Aminobut-2-enoate + Water <=> 2-Oxobutanoate + Ammonium in the cytosol. 2-Aminobut-2-enoate aminohydrolase (spontaneous), encoded by EC23916_RS00425.
Subsystem: Glycine, serine and threonine metabolism

- Acyl coenzyme A + 1-Alkenylglycerophosphocholine <=> Choline plasmalogen + Coenzyme A + proton in the cytosol. Acyl-CoA:1-O-alk-1-enyl-glycero-3-phosphocholine 2-O-acyltransferase, encoded by WP_001213802.1.
Subsystem: Ether lipid metabolism

- Biuret + Water <=> Allophanate + Ammonium in the cytosol. biuret amidohydrolase, encoded by WP_000114984.1 or EC23916_RS25235.
- Biuret + Water + proton <=> Carbon dioxide + Ammonium + Urea in the cytosol. Biuret amidohydrolase, encoded by WP_000114984.1 or EC23916_RS25235.
Subsystem: Atrazine degradation

- Benzamide [extracellular space] <=> Benzamide [periplasm]. Benzamide diffusion extracellular to periplasm, no gene assigned.
Subsystem: Transport, extracellular

- (3S)-Citryl-CoA <=> Acetyl-CoA + proton + Oxaloacetate in the cytosol. (3S)-citryl-CoA oxaloacetate-lyase (acetyl-CoA-forming), encoded by EC23916_RS01075.
Subsystem: C5-branched dibasic acid metabolism

- 2 Ferrocytochrome C + Hydrogen peroxide + 2 proton => 2 Ferricytochrome c + 2 Water in the cytosol. Cytochrome c peroxidase (EC 1.11.1.5), encoded by WP_000784827.1.
- Water + Diphosphate => proton + 2 hydrogenphosphate in the cytosol. Inorganic Diphosphatase (EC 3.6.1.1), encoded by WP_000055072.1 or EC23916_RS19265.
Subsystem: Oxidative phosphorylation

- Water + Isochorismate => 2,3-Dihydro-2,3-dihydroxybenzoate + Pyruvate in the cytosol. isochorismatase (EC 3.3.2.1), encoded by EC23916_RS22540 or WP_000891621.1.
- 2,3-Dihydro-2,3-dihydroxybenzoate + Nicotinamide adenine dinucleotide <=> 2,3-Dihydroxybenzoate + proton + Nicotinamide adenine dinucleotide - reduced in the cytosol. 2,3-dihydro-2,3-dihydroxybenzoate dehydrogenase (EC 1.3.1.28), encoded by EC23916_RS22545.
Subsystem: Biosynthesis of siderophore group nonribosomal peptides

- 2,3-Dimethylmalate <=> Propionate + Pyruvate in the cytosol. 2,3-Dimethylmalate pyruvate-lyase, encoded by WP_000639996.1.
- Methylitaconate <=> 2,3-Dimethylmaleate in the cytosol. Methylitaconate delta2-delta3-isomerase, encoded by WP_000151582.1.
Subsystem: Nicotine degradation

- 2-Oxoglutarate + Gibberellin A9 + O2 <=> Carbon dioxide + Gibberellin A4 + Succinate in the cytosol. (Gibberellin-9),2-oxoglutarate:oxygen oxidoreductase (3beta-hydroxylating), encoded by WP_000004038.1.
- 2-Oxoglutarate + Gibberellin 20 + O2 => Carbon dioxide + Gibberellin 1 + Succinate in the cytosol. (Gibberellin-20),2-oxoglutarate:oxygen oxidoreductase (3beta-hydroxylating), encoded by WP_000004038.1.
Subsystem: Diterpenoid biosynthesis

- Water + Lactulose => D-Fructose + D-Galactose in the cytosol. B-galactosidase (Lactulose), encoded by 869688.5.1335_12.peg or 869688.5.4607_12.peg.
Subsystem: Heparan sulfate degradation

- L-Glutamyl-tRNA(Glu) + proton + Nicotinamide adenine dinucleotide phosphate - reduced => L-Glutamate 1-semialdehyde + Nicotinamide adenine dinucleotide phosphate + tRNA (Glu) in the cytosol. glutamyl-tRNA reductase (EC 1.2.1.70), encoded by EC23916_RS05795 or WP_001299679.1.
- ATP + L-glutamate + tRNA (Glu) => AMP + L-Glutamyl-tRNA(Glu) + Diphosphate in the cytosol. Glutamyl-tRNA synthetase (EC 6.1.1.17), encoded by EC23916_RS14010.
Subsystem: tRNA Charging

- gibberellin A1(1-) + Water => GA2 + D-Galactose in the cytosol. Beta-Galactosidase (EC 3.2.1.23), encoded by EC23916_RS07135.
Subsystem: Glycosphingolipid metabolism

- 5(S)-HPETE(1-) + 2 Reduced glutathione => 5(S)-HETE + Oxidized glutathione + Water in the cytosol. Glutathione Peroxidase (EC 1.11.1.9), encoded by EC23916_RS11175 or WP_001154168.1.
Subsystem: Arachidonic acid metabolism

- 3a,7a-Dihydroxy-5b-24-oxocholestanoyl-CoA + Coenzyme A => chenodeoxycholoyl coenzyme a + Propanoyl-CoA in the cytosol. Propanoyl Coenzyme A C-Acyltransferase cytosolic, encoded by WP_001335915.1 or EC23916_RS07125.
- Nicotinamide adenine dinucleotide + 5beta-cholestane-3alpha,7alpha,26-triol <=> proton + Nicotinamide adenine dinucleotide - reduced + 3alpha,7alpha-dihydroxy-5beta-cholestan-26-al in the cytosol. Alcohol Dehydrogenase Bile Acid Biosynthesis, encoded by WP_001058802.1 or EC23916_RS20905 or WP_000741518.1 or EC23916_RS07045 or EC23916_RS10125 or EC23916_RS26815 or EC23916_RS05965.
Subsystem: Bile acid synthesis

- L-cysteate(1-) + proton => Carbon dioxide + Taurine in the cytosol. 3-Sulfoalanine Carboxy-Lyase (EC 4.1.1.15, 4.1.1.29), encoded by WP_000978651.1 or WP_032340743.1.
- L-arginine + Taurine <=> Ornithine + Taurocyamine in the cytosol. L-arginine:taurine amidinotransferase, encoded by EC23916_RS14300 or EC23916_RS28405 or EC23916_RS29985 or EC23916_RS13400 or EC23916_RS21670 or WP_000130189.1.
Subsystem: Taurine and hypotaurine metabolism

- Protein serine <=> [Protein]-D-serine in the cytosol. [Protein]-L-serine epimerase, encoded by EC23916_RS30090 or WP_000201820.1.
- ATP + Protein histidine => ADP + proton + Protein N-pros-phosphohistidine in the cytosol. ATP:protein-L-histidine N(pi)-phosphotransferase, encoded by EC23916_RS24355 or WP_000095707.1 or EC23916_RS03975.
Subsystem: Histone phosphorylation

- cis-2-Methyl-5-isopropylhexa-2,5-dienal + Water + Nicotinamide adenine dinucleotide <=> cis-2-Methyl-5-isopropylhexa-2,5-dienoic acid + 2 proton + Nicotinamide adenine dinucleotide - reduced in the cytosol. cis-2-Methyl-5-isopropylhexa-2,5-dienal dehydrogenase, encoded by EC23916_RS25975 or WP_000799956.1.
- Water + Nicotinamide adenine dinucleotide + trans-2-Methyl-5-isopropylhexa-2,5-dienal <=> 2 proton + Nicotinamide adenine dinucleotide - reduced + trans-2-Methyl-5-isopropylhexa-2,5-dienoic acid in the cytosol. trans-2-Methyl-5-isopropylhexa-2,5-dienal dehydrogenase, encoded by EC23916_RS25975 or WP_000799956.1.
Subsystem: Limonene and pinene degradation

- 2-Methylnaphthalene + Fumarate => Naphthyl-2-methyl-succinic acid in the cytosol. Spore photoproduct lyase (EC 4.1.99.-), encoded by WP_001076997.1.
- Naphthyl-2-methyl-succinic acid + Succinyl-CoA <=> Naphthyl-2-methyl-succinyl-CoA + Succinate in the cytosol. Acetyl-CoA:acetoacetyl-CoA transferase, alpha subunit (EC 2.8.3.8) (EC 2.8.3.-), encoded by (EC23916_RS03590 or EC23916_RS11085) and (EC23916_RS11085 or EC23916_RS03585).
Subsystem: Naphthalene degradation

- Ornithine <=> D-ornithinium(1+) in the cytosol. Ornithine racemase, encoded by EC23916_RS29450 or EC23916_RS23910.
Subsystem: D-Arginine and D-ornithine metabolism

- (Z)-Phenylacetaldehyde oxime <=> Benzyl cyanide + Water in the cytosol. (Z)-phenylacetaldehyde-oxime hydro-lyase, encoded by EC23916_RS08995 or EC23916_RS28775.
Subsystem: Cyanoamino acid metabolism

- Water + pantetheine => cysteaminium + (R)-Pantothenate in the cytosol. (R)-Pantetheine Amidohydrolase (EC 3.5.1.92), encoded by WP_000368506.1 or EC23916_RS11350.
- N-[(R)-pantothenoyl]-L-cysteinate + ATP <=> N-((R)-4-Phosphopantothenoyl)-L-cysteine + ADP + proton in the cytosol. ATP:Pantothenate 4-Phosphotransferase (EC 2.7.1.33), encoded by EC23916_RS08555.
Subsystem: CoA catabolism

- ATP + Lipoate <=> lipoyl-AMP(1-) + Diphosphate in the cytosol. RE1944 (EC 2.3.1.65), encoded by EC23916_RS21535 or EC23916_RS21540.
Subsystem: Lipoate metabolism

- Water + Sedoheptulose 1,7-bisphosphate => hydrogenphosphate + Sedoheptulose 7-phosphate in the cytosol. Sedoheptulose 1,7-bisphosphate 1-phosphohydrolase, encoded by EC23916_RS04290.
Subsystem: Carbon fixation in photosynthetic organisms

- S-Adenosyl-L-methionine + Phospholipid olefinic fatty acid <=> S-Adenosyl-L-homocysteine + proton + Phospholipid methylene fatty acid in the cytosol. S-Adenosyl-L-methionine:unsaturated-phospholipid methyltransferase, encoded by EC23916_RS29395.
Subsystem: Isoquinoline alkaloid biosynthesis

- Water + Se-Adenosylselenohomocysteine => Adenosine + Selenohomocysteine in the cytosol. Se-Adenosylselenohomocysteine Hydrolase (EC 3.3.1.1), encoded by WP_000891621.1.
- ATP + Water + Selenide => AMP + hydrogenphosphate + Selenophosphate in the cytosol. Selenophosphate Synthase (EC 2.7.9.3), encoded by EC23916_RS11450 or (WP_000371928.1 or WP_001301291.1).
Subsystem: Selenoamino acid metabolism